Inorganic Ion Transport and Metabolism in Escherichia coli str. K-12 substr. MG1655
Subsystem of Result_E_coli_K12_iJO1366 (ankueken/SCC), a genome-scale metabolic model of Escherichia coli str. K-12 substr. MG1655. It holds 98 reactions and 71 genes.

- 2 Aerobactin + FADH2 => 2 aerobactin minus Fe3 + FAD + 2 Fe2+ + 2 H+ in the cytosol. aerobactin reductase, no gene assigned.
- aerobactin minus Fe3 [cytosol] + H+ [periplasm] => H+ [cytosol] + aerobactin minus Fe3 [periplasm]. aerobactin secretion (to periplasm), no gene assigned.
- Fe2+ [cytosol] + H+ [periplasm] => H+ [cytosol] + Fe2+ [periplasm]. iron (Fe+2) transport out via proton antiport (periplasm), encoded by fieF.
- ATP [cytosol] + H2O [cytosol] + Fe2+ [periplasm] => ADP [cytosol] + Fe2+ [cytosol] + H+ [cytosol] + Phosphate [cytosol]. iron (II) transport via ABC system (periplasm), encoded by feoB.
- Fe2+ [periplasm] + H+ [periplasm] => Fe2+ [cytosol] + H+ [cytosol]. iron (II) transport in via proton symport (periplasm), encoded by mntH.
- Fe2+ [periplasm] => Fe2+ [cytosol]. iron (+2) transport in via permease (no H+), encoded by zupT.
- 4 Fe2+ + 4 H+ + O2 => 4 Fe3+ + 2 H2O in the periplasm. ferroxidase (EC 1.16.3.1), encoded by cueO.
- ATP [cytosol] + H2O [cytosol] + Fe3+ [periplasm] => ADP [cytosol] + Fe3+ [cytosol] + H+ [cytosol] + Phosphate [cytosol]. iron (III) transport via ABC system (periplasm to cytoplasm) (EC 3.6.3.30), no gene assigned.
- 2 Aerobactin + Reduced FMN => 2 aerobactin minus Fe3 + 2 Fe2+ + FMN + 2 H+ in the cytosol. aerobactin reductase, no gene assigned.
- 2 Aerobactin + Reduced riboflavin => 2 aerobactin minus Fe3 + 2 Fe2+ + 2 H+ + Riboflavin in the cytosol. aerobactin reductase, no gene assigned.
- aerobactin minus Fe3 + Fe3+ => Aerobactin in the extracellular space. aerobactin Fe-loading reaction (spontaneous), spontaneous (no gene).
- Calcium [cytosol] + H+ [periplasm] => H+ [cytosol] + Calcium [periplasm]. calcium (Ca+2) transport out via proton antiport (periplasm), encoded by chaA.
- Calcium [cytosol] + Sodium [periplasm] <=> Sodium [cytosol] + Calcium [periplasm]. calcium / sodium antiporter (1:1), encoded by yrbG.
- H+ [cytosol] + 2 Chloride [periplasm] => 2 Chloride [cytosol] + H+ [periplasm]. chloride transport out via proton antiport (2:1) (periplasm), encoded by clcA or clcB.
- 2 coprogen + FADH2 => 2 coprogen unloaded (no Fe(III)) + FAD + 2 Fe2+ + 2 H+ in the cytosol. coprogen(Fe(III)) reductase, no gene assigned.
- coprogen unloaded (no Fe(III)) [cytosol] + H+ [periplasm] => H+ [cytosol] + coprogen unloaded (no Fe(III)) [periplasm]. coprogen unloaded secretion, no gene assigned.
- coprogen unloaded (no Fe(III)) [periplasm] + H+ [periplasm] => H+ [cytosol] + coprogen unloaded (no Fe(III)) [extracellular space]. coprogen unloaded secretion (extracellular), no gene assigned.
- coprogen unloaded (no Fe(III)) + Fe3+ => coprogen in the extracellular space. coprogen Fe-loading reaction (spontaneaous), spontaneous (no gene).
- 2 coprogen + Reduced FMN => 2 coprogen unloaded (no Fe(III)) + 2 Fe2+ + FMN + 2 H+ in the cytosol. coprogen(Fe(III)) reductase, no gene assigned.
- 2 coprogen + Reduced riboflavin => 2 coprogen unloaded (no Fe(III)) + 2 Fe2+ + 2 H+ + Riboflavin in the cytosol. coprogen(Fe(III)) reductase, no gene assigned.
- 4 Cu+ + 4 H+ + O2 => 4 Cu2+ + 2 H2O in the periplasm. Cuprous Oxidase (Cu+1) (EC 1.16.3), encoded by cueO.
- Cu2+ [periplasm] => Cu2+ [cytosol]. copper transport in via permease (no H+), encoded by zupT.
- ATP [cytosol] + Cu2+ [cytosol] + H2O [cytosol] => ADP [cytosol] + H+ [cytosol] + Phosphate [cytosol] + Cu2+ [periplasm]. Copper (Cu+2) ABC transporter (periplasm) (EC 3.6.3, 3.6.3.4), encoded by zntA.
- Hydrogen cyanide + Thiosulfate => H+ + Sulfite + Thiocyanate in the periplasm. Cyanide sulfurtransferase (periplasmic) (EC 2.8.1.1), encoded by pspE.
- Reduced FMN + Isethionic acid + O2 => FMN + Glycolaldehyde + H+ + H2O + Sulfite in the cytosol. FMNH2-dependent monooxygenase (EC 1.14.14.5), encoded by ssuD.
- Reduced FMN + methanesulfonate + O2 => Formaldehyde + FMN + H+ + H2O + Sulfite in the cytosol. FMNH2-dependent monooxygenase (methanesulfonate) (EC 1.14.14.34, 1.14.14.5, 1.14.14.), encoded by ssuD.
- ethanesulfonate + Reduced FMN + O2 => Acetaldehyde + FMN + H+ + H2O + Sulfite in the cytosol. FMNH2-dependent monooxygenase (ethanesulfonate), encoded by ssuD.
- butanesulfonate + Reduced FMN + O2 => Butanal + FMN + H+ + H2O + Sulfite in the cytosol. FMNH2-dependent monooxygenase (butanesulfonate) (EC 1.14.14.5), encoded by ssuD.
- Reduced FMN + O2 + sulfoacetate => FMN + Glyoxylate + H+ + H2O + Sulfite in the cytosol. FMNH2-dependent monooxygenase (sulfoacetate), encoded by ssuD.
- ATP [cytosol] + H2O [cytosol] + Fe(III)dicitrate [periplasm] => ADP [cytosol] + 2 Citrate [cytosol] + Fe3+ [cytosol] + H+ [cytosol] + Phosphate [cytosol]. iron transport from ferric-dicitrate via ABC system (periplasm), encoded by fecB and fecC and fecD and fecE.
- ATP [cytosol] + H2O [cytosol] + ferric 2,3-dihydroxybenzoylserine [periplasm] => ADP [cytosol] + ferric 2,3-dihydroxybenzoylserine [cytosol] + H+ [cytosol] + Phosphate [cytosol]. ferric 2,3-dihydroxybenzoylserine transport via ABC system (periplasm), encoded by fepB and fepC and fepD and fepG.
- ferric 2,3-dihydroxybenzoylserine => 2,3-dihydroxybenzoylserine + Fe3+ in the cytosol. release of Fe(III) from ferric 2,3-dihydroxybenzoylserine, no gene assigned.
- ATP [cytosol] + H2O [cytosol] + Fe(III)hydroxamate [periplasm] => ADP [cytosol] + Fe(III)hydroxamate [cytosol] + H+ [cytosol] + Phosphate [cytosol]. ferric-dicitrate transport via ABC system (periplasm), encoded by fhuB and fhuC and fhuD.
- FADH2 + 2 Fe(III)hydroxamate => FAD + 2 Fe2+ + 2 Fe(III)hydoxamate, unloaded + 2 H+ in the cytosol. Fe(III)hydroxamate reductase, no gene assigned.
- Fe(III)hydoxamate, unloaded [cytosol] + H+ [periplasm] => H+ [cytosol] + Fe(III)hydoxamate, unloaded [periplasm]. Fe(III)hydroxamate unloaded secretion, no gene assigned.
- Fe(III)hydoxamate, unloaded [periplasm] + H+ [periplasm] => H+ [cytosol] + Fe(III)hydoxamate, unloaded [extracellular space]. Fe(III)hydroxamate unloaded secretion (extracellular), no gene assigned.
- Fe3+ + Fe(III)hydoxamate, unloaded => Fe(III)hydroxamate in the extracellular space. Fe(III) hydroxamate Fe-loading reaction (spontaneaous), spontaneous (no gene).
- 2 Fe(III)hydroxamate + Reduced FMN => 2 Fe2+ + 2 Fe(III)hydoxamate, unloaded + FMN + 2 H+ in the cytosol. Fe(III)hydroxamate reductase, no gene assigned.
- 2 Fe(III)hydroxamate + Reduced riboflavin => 2 Fe2+ + 2 Fe(III)hydoxamate, unloaded + 2 H+ + Riboflavin in the cytosol. Fe(III)hydroxamate reductase, no gene assigned.
- ATP [cytosol] + H2O [cytosol] + Ferrichrome [periplasm] => ADP [cytosol] + Ferrichrome [cytosol] + H+ [cytosol] + Phosphate [cytosol]. ferrichrome transport via ABC system (periplasm) (EC 3.6.3.34), encoded by fhuB and fhuC and fhuD.
- FADH2 + 2 Ferrichrome => FAD + 2 Fe2+ + 2 Ferrichrome minus Fe(III) + 2 H+ in the cytosol. Ferrichrome reductase, no gene assigned.
- Ferrichrome minus Fe(III) [cytosol] + H+ [periplasm] => H+ [cytosol] + Ferrichrome minus Fe(III) [periplasm]. ferrichrome (minus Fe) secretion (to periplasm), no gene assigned.
- Ferrichrome minus Fe(III) [periplasm] + H+ [periplasm] => H+ [cytosol] + Ferrichrome minus Fe(III) [extracellular space]. ferrichrome (minus Fe) secretion (to extracellular), no gene assigned.
- Fe3+ + Ferrichrome minus Fe(III) => Ferrichrome in the extracellular space. ferrichrome Fe(III)-loading reaction (spontaneous), spontaneous (no gene).
- 2 Ferrichrome + Reduced FMN => 2 Fe2+ + 2 Ferrichrome minus Fe(III) + FMN + 2 H+ in the cytosol. Ferrichrome reductase, no gene assigned.
- 2 Ferrichrome + Reduced riboflavin => 2 Fe2+ + 2 Ferrichrome minus Fe(III) + 2 H+ + Riboflavin in the cytosol. Ferrichrome reductase, no gene assigned.
- ATP [cytosol] + H2O [cytosol] + Fe-enterobactin [periplasm] => ADP [cytosol] + Fe-enterobactin [cytosol] + H+ [cytosol] + Phosphate [cytosol]. Fe-enterobactin transport via ABC system (periplasm) (EC 3.6.3.34), encoded by fepB and fepC and fepD and fepG.
- Fe-enterobactin + 3 H2O => 3 2,3-dihydroxybenzoylserine + Fe3+ + 3 H+ in the cytosol. Enterochelin Esterase (Fe containing), encoded by fes.
- FADH2 + 2 Fe-enterobactin => 2 Enterochelin + FAD + 2 Fe2+ + 2 H+ in the cytosol. Fe-enterobactin reduction (Fe(III)-unloading), no gene assigned.
- Enterochelin + 3 H2O => 3 2,3-dihydroxybenzoylserine + 3 H+ in the cytosol. Enterochelin Esterase (EC 3.1.1), encoded by fes.
- 2 Fe-enterobactin + Reduced FMN => 2 Enterochelin + 2 Fe2+ + FMN + 2 H+ in the cytosol. Fe-enterobactin reduction (Fe(III)-unloading), no gene assigned.
- 2 Fe-enterobactin + Reduced riboflavin => 2 Enterochelin + 2 Fe2+ + 2 H+ + Riboflavin in the cytosol. Fe-enterobactin reduction (Fe(III)-unloading), no gene assigned.
- Enterochelin [periplasm] + H+ [periplasm] => H+ [cytosol] + Enterochelin [extracellular space]. enterochelin transport (secretion periplasm), encoded by tolC.
- Enterochelin + Fe3+ => Fe-enterobactin in the extracellular space. enterobactin Fe(III) binding (spontaneous), spontaneous (no gene).
- ATP [cytosol] + H2O [cytosol] + ferroxamine [periplasm] => ADP [cytosol] + ferroxamine [cytosol] + H+ [cytosol] + Phosphate [cytosol]. ferroxamine transport via ABC system (periplasm), encoded by fhuB and fhuC and fhuD.
- FADH2 + 2 ferroxamine => FAD + 2 Fe2+ + 2 ferroxamine minus Fe(3) + 2 H+ in the cytosol. ferroxamine reductase, encoded by fhuF.
- ferroxamine minus Fe(3) [cytosol] + H+ [periplasm] => H+ [cytosol] + ferroxamine minus Fe(3) [periplasm]. ferroxamine (minus Fe3) secretion (to periplasm), no gene assigned.
- ferroxamine minus Fe(3) [periplasm] + H+ [periplasm] => H+ [cytosol] + ferroxamine minus Fe(3) [extracellular space]. ferroxamine (minus Fe3) secretion (to extracellular), no gene assigned.
- Fe3+ + ferroxamine minus Fe(3) => ferroxamine in the extracellular space. ferroxamine Fe3-loading reaction (spontaneous), spontaneous (no gene).
- 2 ferroxamine + Reduced FMN => 2 Fe2+ + 2 ferroxamine minus Fe(3) + FMN + 2 H+ in the cytosol. ferroxamine reductase, encoded by fhuF.
- 2 ferroxamine + Reduced riboflavin => 2 Fe2+ + 2 ferroxamine minus Fe(3) + 2 H+ + Riboflavin in the cytosol. ferroxamine reductase, encoded by fhuF.
- Hydrogen sulfide + 2 O2 => 2 H+ + Sulfate in the cytosol. Hydrogen sulfide oxidation, no gene assigned.
- 2 H+ [cytosol] + magnesium [periplasm] <=> magnesium [cytosol] + 2 H+ [periplasm]. magnesium (Mg+2) transport in/out via proton antiport (periplasm), no gene assigned.
- magnesium [periplasm] => magnesium [cytosol]. magnesium (+2) transport in via diffusion, encoded by corA.
- ATP [cytosol] + H2O [cytosol] + magnesium [periplasm] => ADP [cytosol] + H+ [cytosol] + magnesium [cytosol] + Phosphate [cytosol]. Magnesium (Mg+2) ABC transporter (ubtake, periplasm) (EC 3.6.3.2), encoded by mgtA.
- ATP [cytosol] + H2O [cytosol] + Molybdate [periplasm] => ADP [cytosol] + H+ [cytosol] + Molybdate [cytosol] + Phosphate [cytosol]. molybdate transport via ABC system (periplasm) (EC 3.6.3.29), encoded by (modA and modB and modC) or (cysA and cysU and cysW and sbp) or (cysA and cysP and cysU and cysW).
- Nitrous oxide [periplasm] <=> Nitrous oxide [cytosol]. nitrious oxide transport (diffusion), spontaneous (no gene).
- 2 Sodium [cytosol] + 3 H+ [periplasm] => 3 H+ [cytosol] + 2 Sodium [periplasm]. sodium proton antiporter (H:NA is 1.5) (periplasm), encoded by nhaB.
- Sodium [cytosol] + 2 H+ [periplasm] => 2 H+ [cytosol] + Sodium [periplasm]. sodium proton antiporter (H:NA is 2) (periplasm), encoded by nhaA.
- Sodium [cytosol] + H+ [periplasm] => H+ [cytosol] + Sodium [periplasm]. sodium transport out via proton antiport (cytoplasm to periplasm), encoded by mdfA or chaA.
- Ammonium [periplasm] <=> Ammonium [cytosol]. ammonia reversible transport (periplasm), encoded by amtB (can also be spontaneous).
- Nitric oxide [periplasm] <=> Nitric oxide [cytosol]. NO transport (diffusion), spontaneous (no gene).
- O2 [periplasm] <=> O2 [cytosol]. o2 transport via diffusion (periplasm), spontaneous (no gene).
- H+ [periplasm] + Phosphate [periplasm] <=> H+ [cytosol] + Phosphate [cytosol]. phosphate reversible transport via symport (periplasm), encoded by pitB or pitA.
- ATP [cytosol] + H2O [cytosol] + Phosphate [periplasm] => ADP [cytosol] + H+ [cytosol] + 2 Phosphate [cytosol]. phosphate transport via ABC system (uptake, periplasm) (EC 3.6.3.27), encoded by pstA and pstB and pstC and pstS.
- H+ [periplasm] + Sulfate [periplasm] => H+ [cytosol] + Sulfate [cytosol]. sulfate transport in via proton symport (periplasm to cytoplasm), encoded by dauA.
- ATP [cytosol] + H2O [cytosol] + Sulfate [periplasm] => ADP [cytosol] + H+ [cytosol] + Phosphate [cytosol] + Sulfate [cytosol]. sulfate transport via ABC system (periplasm) (EC 3.6.3.25), encoded by (cysA and cysP and cysU and cysW) or (modA and modB and modC) or (cysA and cysU and cysW and sbp).
- ATP [cytosol] + Cadmium [cytosol] + H2O [cytosol] => ADP [cytosol] + H+ [cytosol] + Phosphate [cytosol] + Cadmium [periplasm]. Cadmium (Cd+2) ABC transporter (periplasm) (EC 3.6.3.3, 3.6.3.46), encoded by zntA.
- Cadmium [periplasm] => Cadmium [cytosol]. cadmium (+2) transport in via permease (no H+), encoded by zupT.
- Cadmium [cytosol] + H+ [periplasm] => H+ [cytosol] + Cadmium [periplasm]. cadmium (Cd+2) transport out via proton antiport (periplasm), encoded by fieF or zitB.
- ATP [cytosol] + Co2+ [cytosol] + H2O [cytosol] => ADP [cytosol] + H+ [cytosol] + Phosphate [cytosol] + Co2+ [periplasm]. Cobalt (Co+2) ABC transporter (periplasm), encoded by zntA.
- Co2+ [periplasm] => Co2+ [cytosol]. cobalt transport in via permease (no H+), encoded by zupT or corA.
- Co2+ [cytosol] + H+ [periplasm] => H+ [cytosol] + Co2+ [periplasm]. cobalt (Co+2) transport out via proton antiport (periplasm), encoded by zitB or fieF.
- ATP [cytosol] + H2O [cytosol] + potassium [periplasm] => ADP [cytosol] + H+ [cytosol] + potassium [cytosol] + Phosphate [cytosol]. Potassium ABC transporter (periplasm) (EC 3.6.3.10, 3.6.3.12), encoded by (kdpA and kdpB and kdpC) or (kdpA and kdpB and kdpC and kdpF).
- potassium [cytosol] + H+ [periplasm] => H+ [cytosol] + potassium [periplasm]. potassium transport out via proton antiport (periplasm), encoded by chaA or mdfA or kefB or kefC.
- H+ [periplasm] + potassium [periplasm] => H+ [cytosol] + potassium [cytosol]. potassium transport in via proton symport (periplasm), encoded by (sapD and trkA and trkH) or kch or (sapD and trkA and trkG) or kup.
- Mn2+ [cytosol] + H+ [periplasm] => H+ [cytosol] + Mn2+ [periplasm]. manganese (Mn+2) transport out via proton antiport (periplasm), encoded by fieF or zitB.
- Mn2+ [periplasm] => Mn2+ [cytosol]. manganese transport in via permease (no H+), encoded by zupT.
- ATP [cytosol] + H2O [cytosol] + nickel [cytosol] => ADP [cytosol] + H+ [cytosol] + Phosphate [cytosol] + nickel [periplasm]. Nickle (Ni+2) ABC transporter (periplasm) (EC 3.6.3.24), encoded by zntA.
- nickel [periplasm] => nickel [cytosol]. nickel (+2) transport in via permease (no H+), encoded by corA.
- nickel [cytosol] + H+ [periplasm] => H+ [cytosol] + nickel [periplasm]. nickle (Ni+2) transport out via proton antiport (periplasm), encoded by fieF or zitB.
- ATP [cytosol] + H2O [cytosol] + nickel [periplasm] => ADP [cytosol] + H+ [cytosol] + nickel [cytosol] + Phosphate [cytosol]. nickel transport via ABC system (uptake, periplasm) (EC 3.6.3.24), encoded by (nikA and nikB and nikC and nikD and nikE) or mgtA.
- H+ [periplasm] + Nitrite [periplasm] <=> H+ [cytosol] + Nitrite [cytosol]. nitrite transport in via proton symport, reversible (periplasm), encoded by nirC or narK.
- Nitrite [cytosol] + Nitrate [periplasm] => Nitrate [cytosol] + Nitrite [periplasm]. nitrate transport in via nitrite antiport (periplasm), encoded by narK or narU.
- ATP [cytosol] + H2O [cytosol] + Zinc [cytosol] => ADP [cytosol] + H+ [cytosol] + Phosphate [cytosol] + Zinc [periplasm]. Zinc (Zn+2) ABC transporter, efflux (periplasm) (EC 3.6.3.5), encoded by zntA.
- Zinc [periplasm] => Zinc [cytosol]. zinc transport in via permease (no H+), encoded by zupT.
- Zinc [cytosol] + H+ [periplasm] => H+ [cytosol] + Zinc [periplasm]. zinc (Zn+2) transport out via proton antiport (periplasm), encoded by fieF or zitB.
- ATP [cytosol] + H2O [cytosol] + Zinc [periplasm] => ADP [cytosol] + H+ [cytosol] + Phosphate [cytosol] + Zinc [cytosol]. zinc (Zn+2) transport via ABC system (periplasm) (EC 3.6.3.5), encoded by znuA and znuB and znuC.